Glycerolipid metabolism - Acidovorax sp. DW039
KEGG pathway aciq00561
Organism: Acidovorax sp. DW039 (Prokaryotes > Bacteria > Betaproteobacteria > Acidovorax)
Projected from a reference pathway through KEGG orthologs, so not all of it need apply to this organism.
Class: Metabolism > Lipid metabolism

## Reactions
- 1-Acyl-sn-glycerol 3-phosphate => Phosphatidate. Phosphatidate + CoA <=> 1-Acyl-sn-glycerol 3-phosphate + Acyl-CoA (R02241, EC 2.3.1.51). Catalysed by 1-acyl-sn-glycerol-3-phosphate acyltransferase: ACDW_07090, ACDW_34260.
- Glycerol => sn-Glycerol 3-phosphate. ATP + Glycerol <=> ADP + sn-Glycerol 3-phosphate (R00847, EC 2.7.1.30). Catalysed by glycerol kinase: glpK (ACDW_38420).
- Acyl phosphate + sn-Glycerol 3-phosphate => 1-Acyl-sn-glycerol 3-phosphate. Acyl phosphate + sn-Glycerol 3-phosphate <=> 1-Acyl-sn-glycerol 3-phosphate + Orthophosphate (R12241, EC 2.3.1.275). Catalysed by acyl phosphate:glycerol-3-phosphate acyltransferase: plsY (ACDW_28020).
- 1,2-Diacyl-sn-glycerol => Phosphatidate. ATP + 1,2-Diacyl-sn-glycerol <=> ADP + Phosphatidate (R02240, EC 2.7.1.107). Catalysed by diacylglycerol kinase (ATP): ACDW_25710.
- 1,2-Diacyl-sn-glycerol => 1,2-Diacyl-3-alpha-D-glucosyl-sn-glycerol. UDP-glucose + 1,2-Diacyl-sn-glycerol <=> UDP + 1,2-Diacyl-3-alpha-D-glucosyl-sn-glycerol (R10850, EC 2.4.1.337). Catalysed by 1,2-diacylglycerol 3-alpha-glucosyltransferase/glucuronosyltransferase: ACDW_30150.
- D-Glyceraldehyde <=> D-Glycerate. D-Glyceraldehyde + NAD+ + H2O <=> D-Glycerate + NADH + H+ (R01752, EC 1.2.1.3). Catalysed by aldehyde dehydrogenase (NAD+): ACDW_25820, ACDW_44620, ACDW_45070.
- D-Glycerate => 2-Phospho-D-glycerate. D-Glycerate + ATP <=> 2-Phospho-D-glycerate + ADP (R08572, EC 2.7.1.165). Catalysed by glycerate 2-kinase: ACDW_15800.
- Acyl-[acyl-carrier protein] => Acyl phosphate. Acyl-[acyl-carrier protein] + Orthophosphate <=> Acyl phosphate + Acyl-carrier protein (R12240, EC 2.3.1.274). Catalysed by phosphate acyltransferase: plsX (ACDW_33620).
